One subsystem of AGORA2 Clostridium clostridioforme 90A8, a genome-scale metabolic model of Clostridium clostridioforme 90A8, version 2.01: 13 reactions and 23 genes.

reaction | equation | compartment | EC | gene rule | PMID
Erythrose 4-phosphate dehydrogenase | D-Erythrose 4-phosphate + Water + Nicotinamide adenine dinucleotide ⇌ 4-Phospho-D-erythronate + 2 proton + Nicotinamide adenine dinucleotide - reduced | cytosol | 1.2.1.72 | 999408.3.1541.peg | -
Erythronate 4-phosphate (4per) dehydrogenase | 4-Phospho-D-erythronate + Nicotinamide adenine dinucleotide ⇌ proton + Nicotinamide adenine dinucleotide - reduced + 2-Oxo-3-hydroxy-4-phosphobutanoate | cytosol | 1.1.1.290 | 999408.3.1023_4.peg or 999408.3.111_4.peg or 999408.3.268_4.peg or 999408.3.978_4.peg | -
O-Phospho-4-hydroxy-L-threonine:2-oxoglutarate aminotransferase | L-glutamate + 2-Oxo-3-hydroxy-4-phosphobutanoate ⇌ 2-Oxoglutarate + O-Phospho-4-hydroxy-L-threonine | cytosol | 2.6.1.52 | 999408.3.110.peg | -
4-Hydroxy-L-threonine synthase | Water + O-Phospho-4-hydroxy-L-threonine → 4-Hydroxy-L-threonine + hydrogenphosphate | cytosol | 4.2.3.1 | HMPREF1090_RS07815 or WP_002593966.1 | -
NAD-dependent threonine 4-phosphate dehydrogenase | Nicotinamide adenine dinucleotide + O-Phospho-4-hydroxy-L-threonine ⇌ 2-Amino-3-oxo-4-phosphonooxybutyrate + proton + Nicotinamide adenine dinucleotide - reduced | cytosol | 1.1.1.262 | 999408.3.199_6.peg or 999408.3.259_6.peg or 999408.3.3082_6.peg or 999408.3.5678_6.peg | -
4-hydroxythreonine-4-phosphate dehydrogenase | 2-Amino-3-oxo-4-phosphonooxybutyrate + proton → 3-Amino-2-oxopropyl phosphate + Carbon dioxide | cytosol | 1.1.1.262 | HMPREF1090_RS28860 or WP_002593224.1 or HMPREF1090_RS15610 or HMPREF1090_RS01215 or HMPREF1090_RS00925 or WP_002587474.1 | -
4-(phosphonooxy)threonine:NAD oxidoreductase | Nicotinamide adenine dinucleotide + O-Phospho-4-hydroxy-L-threonine ⇌ 3-Amino-2-oxopropyl phosphate + Carbon dioxide + Nicotinamide adenine dinucleotide - reduced | cytosol | - | HMPREF1090_RS15610 or WP_002593224.1 or HMPREF1090_RS28860 or WP_002587474.1 or HMPREF1090_RS00925 or HMPREF1090_RS01215 | -
Pyridoxamine Kinase | ATP + Pyridoxamine → ADP + proton + Pyridoxamine 5-phosphate | cytosol | 2.7.1.35 | HMPREF1090_RS25780 | -
Pyridoxamine 5-Phosphate Oxidase | Water + O2 + Pyridoxamine 5-phosphate → Hydrogen peroxide + Ammonium + Pyridoxal 5-phosphate | cytosol | 1.4.3.5 | HMPREF1090_RS27755 or WP_002583504.1 | -
Pyridoxal Dehydrogenase | Water + O2 + Pyridoxal → 4-pyridoxate + Hydrogen peroxide | cytosol | 1.2.3.8 | WP_002593246.1 | -
Pyridoxal Kinase | ATP + Pyridoxal → ADP + proton + Pyridoxal 5-phosphate | cytosol | 2.7.1.35 | 999408.3.2396_11.peg | -
Pyridoxine Kinase | ATP + Pyridoxine → ADP + proton + Pyridoxine 5-phosphate | cytosol | 2.7.1.35 | HMPREF1090_RS25780 | -
pyridoxine 5-phosphate oxidase (anaerboic | Nicotinamide adenine dinucleotide + Pyridoxine 5-phosphate → proton + Nicotinamide adenine dinucleotide - reduced + Pyridoxal 5-phosphate | cytosol | 1.4.3.5 | - | -

Genes: HMPREF1090_RS07815, WP_002593966.1, HMPREF1090_RS28860, WP_002593224.1, HMPREF1090_RS15610, HMPREF1090_RS01215, HMPREF1090_RS00925, WP_002587474.1, 999408.3.1541.peg, 999408.3.110.peg, 999408.3.1023_4.peg, 999408.3.111_4.peg, 999408.3.268_4.peg, 999408.3.978_4.peg, 999408.3.199_6.peg, 999408.3.259_6.peg, 999408.3.3082_6.peg, 999408.3.5678_6.peg, HMPREF1090_RS27755, WP_002583504.1, HMPREF1090_RS25780, WP_002593246.1, 999408.3.2396_11.peg

Subsystem: Vitamin B6 metabolism